One subsystem of AGORA2 Cutibacterium acnes HL096PA2, a genome-scale metabolic model of Cutibacterium acnes HL096PA2, version 2.01: 17 reactions and 25 genes.

- ATP + NAD+ => ADP + H+ + NADP+ in the cytosol. NAD Kinase (EC 2.7.1.23), encoded by WP_002519392.1 or HMPREF9338_RS05600.
- dTTP + NAD+ => dTDP + H+ + NADP+ in the cytosol. NAD kinase (dTTP) (EC 2.7.1.23), encoded by HMPREF9338_RS05600 or WP_002519392.1.
- H2O + NADP+ => NAD+ + phosphate in the cytosol. NADP phosphatase (EC 3.1.3.-, 3.1.3.1, 3.1.3.2), encoded by WP_032496928.1.
- ATP + H+ + NMN => NAD+ + Diphosphate in the cytosol. nicotinamide-nucleotide adenylyltransferase (EC 2.7.7.1, 2.7.7.18), encoded by (HMPREF9338_RS12145 or WP_002516532.1) or HMPREF9338_RS08880.
- ADP + H+ + NMN => ATP + N-Ribosylnicotinamide in the cytosol. NMN phosphatase (EC 3.1.3.2), encoded by HMPREF9338_RS06485.
- phosphate + N-Ribosylnicotinamide <=> H+ + Nicotinamide + alpha-D-Ribose 1-phosphate in the cytosol. Purine-Nucleoside Phosphorylase (EC 2.4.2.-, 2.4.2.1), encoded by HMPREF9338_RS12015 or WP_002519602.1.
- H2O + Nicotinamide => Nicotinate + Ammonium in the cytosol. nicotinamidase (EC 3.5.1.19), encoded by HMPREF9338_RS09600 or WP_002515543.1.
- H+ + Nicotinate + 5-Phospho-alpha-D-ribose 1-diphosphate => Nicotinate D-ribonucleotide + Diphosphate in the cytosol. NAPRTase (EC 2.4.2.11), encoded by HMPREF9338_RS12220 or WP_002516151.1.
- ATP + H+ + Nicotinate D-ribonucleotide => Deamino-NAD+ + Diphosphate in the cytosol. Nicotinate-Nucleotide Adenylyltransferase (EC 2.7.7.1, 2.7.7.18), encoded by 765058.3.1819_4.peg.
- ATP + Deamino-NAD+ + Ammonium => AMP + H+ + NAD+ + Diphosphate in the cytosol. NAD synthase (nh3) (EC 6.3.1.5, 6.3.5.1), encoded by 765058.3.282.peg.
- ATP + Deamino-NAD+ + L-glutamine + H2O => AMP + L-glutamate + H+ + NAD+ + Diphosphate in the cytosol. NAD Synthase (Glutamine-Hydrolysing) (EC 6.3.5.1), encoded by HMPREF9338_RS01400.
- 5,6-Dimethylbenzimidazole + Nicotinate D-ribonucleotide => N1-(5-Phospho-alpha-D-ribosyl)-5,6-dimethylbenzimidazole + H+ + Nicotinate in the cytosol. Nicotinate-nucleotide dimethylbenzimidazole phosphoribosyltransferase (EC 2.4.2.21), encoded by HMPREF9338_RS09400 or WP_002518760.1 or HMPREF9338_RS04140.
- H+ + Nicotinate + alpha-D-Ribose 1-phosphate <=> Nicotinate D-ribonucleoside + phosphate in the cytosol. nucleotide phosphatase (EC 2.4.2.1), encoded by HMPREF9338_RS12015 or WP_002519602.1.
- H2O + Nicotinate D-ribonucleotide => Nicotinate D-ribonucleoside + phosphate in the cytosol. Nicotinate D-Ribonucleotide Phosphohydrolase (EC 3.1.3.-, 3.1.3.5), encoded by HMPREF9338_RS00480 or HMPREF9338_RS00470 or HMPREF9338_RS00475.
- H2O + NMN <=> Ammonium + Nicotinate D-ribonucleotide in the cytosol. Nicotinamide-D-Ribonucleotide Amidohydrolase (EC 3.5.1.42), encoded by WP_002517003.1.
- NAD+ + NADPH <=> NADH + NADP+ in the cytosol. NAD(P) transhydrogenase (B-specific) (EC 1.6.1.1), encoded by HMPREF9338_RS07845 or HMPREF9338_RS07850.
- 2 H+ [extracellular space] + NADH [cytosol] + NADP+ [cytosol] => 2 H+ [cytosol] + NAD+ [cytosol] + NADPH [cytosol]. NAD(P) transhydrogenase (EC 1.6.1.1), encoded by HMPREF9338_RS07850 and HMPREF9338_RS07845.

Subsystem: NAD metabolism